folate polyglutamylation in Phenylobacterium zucineum
Subsystem of Phenylobacterium-zucineum (paromita98/RECONSTRUCTION-OF-GENOME-SCALE-METABOLIC-MODEL), a genome-scale metabolic model of Phenylobacterium zucineum. It holds 7 reactions and 1 gene.

1. 7,8-dihydropteroate:L-glutamate ligase (ADP-forming) (rxn01603_c0), EC 6.3.2.12
   ATP + L-Glutamate + Dihydropteroate => H+ + ADP + Phosphate + Dihydrofolate  (cytosol)
   MetaNetX MNXR97403

2. Tetrahydrofolate:L-glutamate gamma-ligase (ADP-forming) (rxn00689_c0), EC 6.3.2.17
   ATP + L-Glutamate + Tetrahydrofolate => H+ + ADP + Phosphate + THF-L-glutamate  (cytosol)

3. Formate:tetrahydrofolate ligase (ADP-forming) (rxn00690_c0), EC 6.3.4.3
   ATP + Formate + Tetrahydrofolate => ADP + Phosphate + 10-Formyltetrahydrofolate  (cytosol)
   KEGG R00943; MetaNetX MNXR99672

4. 10-Formyltetrahydrofolate:L-glutamate ligase (ADP-forming) (rxn01210_c0), EC 6.3.2.12
   ATP + L-Glutamate + 10-Formyltetrahydrofolate => H+ + ADP + Phosphate + 10-Formyl-THF-L-glutamate  (cytosol)
   MetaNetX MNXR107108

5. 10-Formyltetrahydrofolyl L-glutamate:L-glutamate gamma-ligase (ADP-forming) (rxn06882_c0), EC 6.3.2.17
   ATP + L-Glutamate + 10-Formyl-THF-L-glutamate => H+ + ADP + Phosphate + 10-Formyl-THF-polyglutamate  (cytosol)

6. 5,10-Methylenetetrahydrofolate:glycine hydroxymethyltransferase (rxn00692_c0), EC 2.1.2.1
   H2O + Glycine + 5-10-Methylenetetrahydrofolate <=> L-Serine + Tetrahydrofolate  (cytosol)
   Genes: NC_011144_1_1880385_1879099
   KEGG R00945; MetaNetX MNXR100142

7. 5,10-methylenetetrahydromethanopterin:glycine hydroxymethyltransferase (rxn15964_c0), EC 2.1.2.1
   L-Serine + H4MPT => H2O + Glycine + 5,10-Methylenetetrahydromethanopterin  (cytosol)
   Genes: NC_011144_1_1880385_1879099